AGORA2 Staphylococcus aureus M1142: Purine synthesis
Organism: Staphylococcus aureus M1142
11 reactions and 12 genes.

- N6-(1,2-Dicarboxyethyl)-AMP ⇌ AMP + Fumarate in the cytosol. adenylsuccinate lyase (EC 4.3.2.2), encoded by WW9_RS10805.
- (S)-2-[5-Amino-1-(5-phospho-D-ribosyl)imidazole-4-carboxamido]succinate ⇌ 5-Amino-1-(5-Phospho-D-ribosyl)imidazole-4-carboxamide + Fumarate in the cytosol. adenylosuccinate lyase (EC 4.3.2.2), encoded by WW9_RS10805.
- 10-Formyltetrahydrofolate + 5-Amino-1-(5-Phospho-D-ribosyl)imidazole-4-carboxamide ⇌ 5-Formamido-1-(5-phospho-D-ribosyl)imidazole-4-carboxamide + 5,6,7,8-Tetrahydrofolate in the cytosol. Phosphoribosylaminoimidazolecarboxamide Formyltransferase (EC 2.1.2.3), encoded by 1169267.3.459_12.peg.
- Water + IMP ⇌ 5-Formamido-1-(5-phospho-D-ribosyl)imidazole-4-carboxamide in the cytosol. IMP Cyclohydrolase (EC 2.1.2.3, 3.5.4.10), encoded by 1169267.3.459_12.peg.
- L-glutamine + Water + 5-Phospho-alpha-D-ribose 1-diphosphate → L-glutamate + Diphosphate + 5-Phospho-beta-D-ribosylamine in the cytosol. Glutamine Phosphoribosyldiphosphate Amidotransferase (EC 2.4.2.14), encoded by 1169267.3.456.peg.
- ATP + Glycine + 5-Phospho-beta-D-ribosylamine → ADP + N1-(5-Phospho-D-ribosyl)glycinamide + proton + hydrogenphosphate in the cytosol. phosphoribosylglycinamide synthetase (EC 6.3.4.13), encoded by 1169267.3.460.peg.
- 10-Formyltetrahydrofolate + N1-(5-Phospho-D-ribosyl)glycinamide → N2-Formyl-N1-(5-phospho-D-ribosyl)glycinamide + proton + 5,6,7,8-Tetrahydrofolate in the cytosol. phosphoribosylglycinamide formyltransferase, irreversible (EC 2.1.2.2), encoded by 1169267.3.458_3.peg.
- ATP + N2-Formyl-N1-(5-phospho-D-ribosyl)glycinamide + L-glutamine + Water → ADP + 2-(Formamido)-N1-(5-phospho-D-ribosyl)acetamidine + L-glutamate + proton + hydrogenphosphate in the cytosol. Phosphoribosylformylglycinamidine Synthase (EC 6.3.5.3), encoded by 1169267.3.453_7.peg or 1169267.3.454_6.peg or 1169267.3.455_5.peg.
- ATP + 2-(Formamido)-N1-(5-phospho-D-ribosyl)acetamidine → ADP + 5-amino-1-(5-phospho-D-ribosyl)imidazole + 2 proton + hydrogenphosphate in the cytosol. phosphoribosylaminoimidazole synthase (EC 6.3.3.1), encoded by 1169267.3.457_8.peg.
- 5-amino-1-(5-phospho-D-ribosyl)imidazole + ATP + Bicarbonate → 5-amino-1-(5-phospho-D-ribosyl)imidazole-4-carboxylate + ADP + proton + hydrogenphosphate in the cytosol. Phosphoribosylaminoimidazole carboxylase (EC 4.1.1.21), encoded by 1169267.3.450_22.peg or 1169267.3.451_9.peg.
- 5-amino-1-(5-phospho-D-ribosyl)imidazole-4-carboxylate + L-aspartate + ATP → (S)-2-[5-Amino-1-(5-phospho-D-ribosyl)imidazole-4-carboxamido]succinate + ADP + proton + hydrogenphosphate in the cytosol. phosphoribosylaminoimidazolesuccinocarboxamide synthase (EC 6.3.2.6), encoded by 1169267.3.452_10.peg.

Genes: WW9_RS10805, 1169267.3.459_12.peg, 1169267.3.450_22.peg, 1169267.3.451_9.peg, 1169267.3.458_3.peg, 1169267.3.456.peg, 1169267.3.460.peg, 1169267.3.457_8.peg, 1169267.3.452_10.peg, 1169267.3.453_7.peg, 1169267.3.454_6.peg, 1169267.3.455_5.peg